Nitrogen metabolism in Escherichia coli 3 2303
Subsystem of AGORA2 Escherichia coli 3 2303, a genome-scale metabolic model of Escherichia coli 3 2303, version 2.01. It holds 7 reactions and 6 genes.

1. carbamate hydro-lyase (CBMTHL), EC 4.2.1.104
   Cyanate + Water => Carbamate  (cytosol)
   Genes: WP_000616243.1 or EC32303_RS02415

2. carbamate hydro-lyase (CBMTHL2), EC 4.2.1.104
   Carbamate + 2 proton <=> Carbon dioxide + Ammonium  (cytosol)
   Genes: WP_000616243.1 or EC32303_RS02415

3. Cyanate C-N-lyase (CYNTCNL)
   Cyanate + proton + Bicarbonate <=> Carbamate + Carbon dioxide  (cytosol)
   Genes: EC32303_RS02415 or WP_000616243.1

4. NADH:hydroxylamine oxidoreductase (HAMNOR)
   Water + Nicotinamide adenine dinucleotide + Ammonium <=> 2 proton + Hydroxylamine + Nicotinamide adenine dinucleotide - reduced  (cytosol)
   Genes: WP_000458809.1 or EC32303_RS10190

5. nitric oxide dioxygenase (NODOx), EC 1.14.12.17
   Nicotinamide adenine dinucleotide - reduced + 2 Nitric oxide + 2 O2 => proton + Nicotinamide adenine dinucleotide + 2 Nitrate  (cytosol)
   Genes: 869691.4.3067_88.peg

6. nitric oxide dioxygenase (NODOy), EC 1.14.12.17
   Nicotinamide adenine dinucleotide phosphate - reduced + 2 Nitric oxide + 2 O2 => proton + Nicotinamide adenine dinucleotide phosphate + 2 Nitrate  (cytosol)
   Genes: 869691.4.3067_88.peg

7. Ureidoglycolate hydrolase (UGLYCH), EC 3.5.3.19
   Water + 2 proton + (-)-Ureidoglycolate => Carbon dioxide + glyoxylate + 2 Ammonium  (cytosol)
   Genes: EC32303_RS20985